Glycerophospholipid metabolism in Gardnerella vaginalis
Subsystem of 2702.526 (emmamglass/bacterialvaginosis_interactions), a genome-scale metabolic model of Gardnerella vaginalis. It holds 8 reactions and 7 genes.
The model file names no subsystems; reactions are grouped by the subsystem or pathway that their identifiers have in BiGG, VMH, KEGG or MetaCyc, so a group may be only a fragment of its pathway.
Gene identifiers with a prefix, such as xph:XppCFBP6546_13635, appear to be sequence matches in KEGG and can belong to other species.

1. cardiolipin synthase, EC 2.7.8.-
   2 Phosphatidylglycerol <-> Cardiolipin + Glycerol  (cytosol)
   Genes: xph:XppCFBP6546_13635

2. Cdp-Diacylglycerol:Phosphatidylglycerol 3-Phosphatidyltransferase, EC 2.7.8.-
   CDP-diacylglycerol + Phosphatidylglycerol <-> Cardiolipin + CMP + H+  (cytosol)
   Genes: gva:HMPREF0424_0802

3. 1.1.1.8-RXN, EC 1.1.1.94
   NAD + Glycerol-3-phosphate <-> NADH + H+ + Glycerone-phosphate  (cytosol)
   Genes: gva:HMPREF0424_1234

4. Glycerol-3-Phosphate Dehydrogenase (Nad(P)+)-(Nadp), EC 1.1.1.94
   NADP + Glycerol-3-phosphate <-> NADPH + H+ + Glycerone-phosphate  (cytosol)
   Genes: gva:HMPREF0424_1234

5. Phsophatidyl-L-serine carboxy-lyase, EC 4.1.1.65
   ps_BS + H+ <-> Phosphatidylethanolamine + CO2  (cytosol)
   Genes: tts:Ththe16_1193

6. CTP:phosphatidate cytidyltransferase, EC 2.7.7.41
   CTP + 1,2-diacyl-sn-glycerol 3-phosphate <-> PPi + CDP-diacylglycerol  (cytosol)
   Genes: gva:HMPREF0424_0805

7. CDPdiacylglycerol:sn-glycerol-3-phosphate 3-phosphatidyltransferase, EC 2.7.8.5
   CDP-diacylglycerol + Glycerol-3-phosphate <-> Phosphatidylglycerophosphate + CMP + H+  (cytosol)
   Genes: gva:HMPREF0424_1023 or gva:HMPREF0424_0840

8. CTP:sn-glycerol-3-phosphate cytidylyltransferase, EC 2.7.7.39
   CTP + Glycerol-3-phosphate <-> PPi + CDPglycerol  (cytosol)

Genes: xph:XppCFBP6546_13635, gva:HMPREF0424_1234, gva:HMPREF0424_1023, gva:HMPREF0424_0840, tts:Ththe16_1193, gva:HMPREF0424_0802, gva:HMPREF0424_0805